# Cardiolipin Biosynthesis CL(18:4(6Z,9Z,12Z,15Z)/22:5(4Z,7Z,10Z,13Z,16Z)/16:1(9Z)/14:0) (SMP0661041)

Organism: Rattus norvegicus
Category: Metabolite Pathway / Metabolic
Propagated by homology from S

## Summary
Cardiolipin (CL) is an important component of the inner mitochondrial membrane where it constitutes about 20% of the total lipid composition. It is essential for the optimal function of numerous enzymes that are involved in mitochondrial energy metabolism (Wikipedia). Cardiolipin biosynthesis occurs mainly in the mitochondria, but there also exists an alternative synthesis route for CDP-diacylglycerol that takes place in the endoplasmic reticulum. This second route may supplement this pathway. All membrane-localized enzymes are coloured dark green in the image. First, dihydroxyacetone phosphate (or glycerone phosphate) from glycolysis is used by the cytosolic enzyme glycerol-3-phosphate dehydrogenase [NAD(+)] to synthesize sn-glycerol 3-phosphate. Second, the mitochondrial outer membrane enzyme glycerol-3-phosphate acyltransferase esterifies an acyl-group to the sn-1 position of sn-glycerol 3-phosphate to form 1-acyl-sn-glycerol 3-phosphate (lysophosphatidic acid or LPA). Third, the enzyme 1-acyl-sn-glycerol-3-phosphate acyltransferase converts LPA into phosphatidic acid (PA or 1,2-diacyl-sn-glycerol 3-phosphate) by esterifying an acyl-group to the sn-2 position of the glycerol backbone. PA is then transferred to the inner mitochondrial membrane to continue cardiolipin synthesis. Fourth, magnesium-dependent phosphatidate cytidylyltransferase catalyzes the conversion of PA into CDP-diacylglycerol. Fifth, CDP-diacylglycerol--glycerol-3-phosphate 3-phosphatidyltransferase synthesizes phosphatidylglycerophosphate (PGP). Sixth, phosphatidylglycerophosphatase and protein-tyrosine phosphatase dephosphorylates PGP to form phosphatidylglycerol (PG). Last, cardiolipin synthase catalyzes the synthesis of cardiolipin by transferring a phosphatidyl group from a second CDP-diacylglycerol to PG. It requires a divalent metal cation cofactor.

## References
PMID 15057822, PMID 22673903, PMID 15489334, PMID 15632090